GCA_029023785.1 (dienerlab/2026_strain_course): (5Z)-dodecenoate biosynthesis II
Organism: an organism or community that the file does not name
75 reactions and 8 genes.

1. Dodecanoyl-[acyl-carrier protein]:malonyl-CoA C-acyltransferase(decarboxylating, oxoacyl- and enoyl-reducing), EC 1.3.1.9
   H+ + NADH + (2E)-Dodecenoyl-[acp] => NAD + Dodecanoyl-ACP  (cytosol)
   Genes: CP118955_1_1357 or CP118955_1_1675 or CP118955_1_1813

2. dodecanoyl-[acyl-carrier-protein]:malonyl-[acyl-carrier-protein] C-acyltransferase (decarboxylating), EC 2.3.1.179, 2.3.1.41
   H+ + Dodecanoyl-ACP + Malonyl-acyl-carrierprotein- => CO2 + 3-oxotetradecanoyl-acp + ACP  (cytosol)
   Genes: CP118955_1_131 or CP118955_1_1674 or CP118955_1_1675 or CP118955_1_1678 or CP118955_1_1813

3. (3R)-3-Hydroxytetradecanoyl-[acyl-carrier-protein]:NADP+ oxidoreductase, EC 2.3.1.85, 2.3.1.86
   NADP + HMA <=> H+ + NADPH + 3-oxotetradecanoyl-acp  (cytosol)
   Genes: CP118955_1_1675 or CP118955_1_1813

4. (3R)-3-Hydroxybutanoyl-[acyl-carrier-protein] hydro-lyase, EC 4.2.1.59
   (R)-3-Hydroxybutanoyl-[acyl-carrier protein] => H2O + But-2-enoyl-[acyl-carrier protein]  (cytosol)
   Genes: CP118955_1_1356 or CP118955_1_1672

5. Butyryl-[acyl-carrier protein]:malonyl-CoA C-acyltransferase(decarboxylating, oxoacyl- and enoyl-reducing), EC 1.3.1.9
   H+ + NADH + But-2-enoyl-[acyl-carrier protein] => NAD + Butyryl-ACP  (cytosol)
   Genes: CP118955_1_1357 or CP118955_1_1675 or CP118955_1_1813

6. butyryl-[acyl-carrier protein]:malonyl-[acyl-carrier-protein] C-acyltransferase (decarboxylating), EC 2.3.1.179, 2.3.1.41
   H+ + Butyryl-ACP + Malonyl-acyl-carrierprotein- => CO2 + 3-Oxohexanoyl-[acp] + ACP  (cytosol)
   Genes: CP118955_1_131 or CP118955_1_1674 or CP118955_1_1675 or CP118955_1_1678 or CP118955_1_1813

7. (3R)-3-Hydroxyhexanoyl-[acyl-carrier-protein]:NADP+ oxidoreductase, EC 2.3.1.85, 2.3.1.86
   NADP + D-3-Hydroxyhexanoyl-[acp] <=> H+ + NADPH + 3-Oxohexanoyl-[acp]  (cytosol)
   Genes: CP118955_1_1675 or CP118955_1_1813

8. 3-hydroxyacyl-[acyl-carrier-protein] dehydratase (n-C4:0), EC 4.2.1.59
   (R)-3-Hydroxyacyl-[acyl-carrier protein] <=> H2O + But-2-enoyl-[acyl-carrier protein]  (cytosol)
   Genes: CP118955_1_1356 or CP118955_1_1672

9. (3R)-3-Hydroxybutanoyl-[acyl-carrier-protein] hydro-lyase, EC 2.3.1.85, 2.3.1.86
   D-3-Hydroxyhexanoyl-[acp] <=> H2O + (2E)-Hexenoyl-[acp]  (cytosol)
   Genes: CP118955_1_131 or CP118955_1_1356 or CP118955_1_1672 or CP118955_1_1675 or CP118955_1_1813

10. Hexanoyl-[acyl-carrier protein]:malonyl-CoA C-acyltransferase(decarboxylating, oxoacyl- and enoyl-reducing), EC 1.3.1.9
   H+ + NADH + (2E)-Hexenoyl-[acp] => NAD + Hexanoyl-ACP  (cytosol)
   Genes: CP118955_1_1357 or CP118955_1_1675 or CP118955_1_1813

11. hexanoyl-[acyl-carrier protein]:malonyl-[acyl-carrier-protein] C-acyltransferase (decarboxylating), EC 2.3.1.179, 2.3.1.41
   H+ + Hexanoyl-ACP + Malonyl-acyl-carrierprotein- => CO2 + 3-oxooctanoyl-acp + ACP  (cytosol)
   Genes: CP118955_1_131 or CP118955_1_1674 or CP118955_1_1675 or CP118955_1_1678 or CP118955_1_1813

12. (3R)-3-Hydroxyoctanoyl-[acyl-carrier-protein]:NADP+ oxidoreductase, EC 2.3.1.85, 2.3.1.86
   NADP + (R)-3-Hydroxyoctanoyl-[acyl-carrier protein] <=> H+ + NADPH + 3-oxooctanoyl-acp  (cytosol)
   Genes: CP118955_1_1675 or CP118955_1_1813

13. (3R)-3-Hydroxypalmitoyl-[acyl-carrier-protein] hydro-lyase, EC 2.3.1.85, 2.3.1.86
   R-3-hydroxypalmitoyl-acyl-carrierprotein- <=> H2O + (2E)-Hexadecenoyl-[acp]  (cytosol)
   Genes: CP118955_1_131 or CP118955_1_1356 or CP118955_1_1672 or CP118955_1_1675 or CP118955_1_1813

14. Hexadecanoyl-[acyl-carrier protein]:malonyl-CoA C-acyltransferase(decarboxylating, oxoacyl- and enoyl-reducing), EC 1.3.1.9
   H+ + NADH + (2E)-Hexadecenoyl-[acp] => NAD + hexadecanoyl-acp  (cytosol)
   Genes: CP118955_1_1357 or CP118955_1_1675 or CP118955_1_1813

15. trans hexadecenoyl-[acp] reductase, EC 1.3.1.9
   H+ + NADH + (2E)-Hexadecenoyl-[acp] => NAD + Palmitoyl-ACP  (cytosol)
   Genes: CP118955_1_1357

16. 3-oxoacyl-[acyl-carrier-protein] synthase (n-C18:0), EC 2.3.1.179, 2.3.1.41
   H+ + Malonyl-acyl-carrierprotein- + Palmitoyl-ACP => CO2 + ACP + 3-Oxooctadecanoyl-[acyl-carrier protein]  (cytosol)
   Genes: CP118955_1_1674

17. 3-oxoacyl-[acyl-carrier-protein] reductase (n-C18:0), EC 1.1.1.100
   H+ + NADPH + 3-Oxooctadecanoyl-[acyl-carrier protein] <=> NADP + R-3-Hydroxyoctadecanoyl-acyl-carrierprotein-  (cytosol)

18. 3-hydroxyacyl-[acyl-carrier-protein] dehydratase (n-C18:0), EC 4.2.1.59
   R-3-Hydroxyoctadecanoyl-acyl-carrierprotein- => H2O + trans-octadec-2-enoyl-[acyl-carrier protein]  (cytosol)
   Genes: CP118955_1_1356 or CP118955_1_1672

19. (3R)-3-Hydroxybutanoyl-[acyl-carrier-protein] hydro-lyase, EC 2.3.1.85, 2.3.1.86
   (R)-3-Hydroxyoctanoyl-[acyl-carrier protein] => H2O + (2E)-Octenoyl-[acp]  (cytosol)
   Genes: CP118955_1_131 or CP118955_1_1356 or CP118955_1_1672 or CP118955_1_1675 or CP118955_1_1813

20. Octanoyl-[acyl-carrier protein]:malonyl-CoA C-acyltransferase(decarboxylating, oxoacyl- and enoyl-reducing), EC 1.3.1.9
   H+ + NADH + (2E)-Octenoyl-[acp] => NAD + Octanoyl-ACP  (cytosol)
   Genes: CP118955_1_1357 or CP118955_1_1675 or CP118955_1_1813

21. Octanoyl-[acyl-carrier protein]:malonyl-[acyl-carrier-protein] C-acyltransferase (decarboxylating), EC 2.3.1.179, 2.3.1.41
   H+ + Octanoyl-ACP + Malonyl-acyl-carrierprotein- => CO2 + 3-oxodecanoyl-acp + ACP  (cytosol)
   Genes: CP118955_1_131 or CP118955_1_1674 or CP118955_1_1675 or CP118955_1_1678 or CP118955_1_1813

22. (3R)-3-Hydroxydecanoyl-[acyl-carrier-protein]:NADP+ oxidoreductase, EC 2.3.1.85, 2.3.1.86
   H+ + NADPH + 3-oxodecanoyl-acp => NADP + (R)-3-Hydroxydecanoyl-[acyl-carrier protein]  (cytosol)
   Genes: CP118955_1_1675 or CP118955_1_1813

23. (3R)-3-Hydroxybutanoyl-[acyl-carrier-protein] hydro-lyase, EC 2.3.1.85, 2.3.1.86
   (R)-3-Hydroxydecanoyl-[acyl-carrier protein] <=> H2O + (2E)-Decenoyl-[acp]  (cytosol)
   Genes: CP118955_1_131 or CP118955_1_1356 or CP118955_1_1672 or CP118955_1_1675 or CP118955_1_1813

24. Decanoyl-[acyl-carrier protein]:malonyl-CoA C-acyltransferase(decarboxylating, oxoacyl- and enoyl-reducing), EC 1.3.1.9
   H+ + NADH + (2E)-Decenoyl-[acp] => NAD + Decanoyl-ACP  (cytosol)
   Genes: CP118955_1_1357 or CP118955_1_1675 or CP118955_1_1813

25. Decanoyl-[acyl-carrier protein]:malonyl-[acyl-carrier-protein] C-acyltransferase (decarboxylating), EC 2.3.1.179, 2.3.1.41
   H+ + Decanoyl-ACP + Malonyl-acyl-carrierprotein- => CO2 + 3-oxododecanoyl-acp + ACP  (cytosol)
   Genes: CP118955_1_131 or CP118955_1_1674 or CP118955_1_1675 or CP118955_1_1678 or CP118955_1_1813

26. (3R)-3-Hydroxydodecanoyl-[acyl-carrier-protein]:NADP+ oxidoreductase, EC 2.3.1.85, 2.3.1.86
   NADP + D-3-Hydroxydodecanoyl-[acp] <=> H+ + NADPH + 3-oxododecanoyl-acp  (cytosol)
   Genes: CP118955_1_1675 or CP118955_1_1813

27. (3R)-3-Hydroxypalmitoyl-[acyl-carrier-protein] hydro-lyase, EC 2.3.1.85, 2.3.1.86
   HMA <=> H2O + (2E)-Tetradecenoyl-[acp]  (cytosol)
   Genes: CP118955_1_131 or CP118955_1_1356 or CP118955_1_1672 or CP118955_1_1675 or CP118955_1_1813

28. Tetradecanoyl-[acyl-carrier protein]:malonyl-CoA C-acyltransferase(decarboxylating, oxoacyl- and enoyl-reducing), EC 1.3.1.9
   H+ + NADH + (2E)-Tetradecenoyl-[acp] => NAD + Myristoyl-ACP  (cytosol)
   Genes: CP118955_1_1357 or CP118955_1_1675 or CP118955_1_1813

29. Tetradecanoyl-[acyl-carrier protein]:malonyl-[acyl-carrier-protein] C-acyltransferase (decarboxylating), EC 2.3.1.179, 2.3.1.41
   H+ + Myristoyl-ACP + Malonyl-acyl-carrierprotein- => CO2 + 3-oxohexadecanoyl-acp + ACP  (cytosol)
   Genes: CP118955_1_131 or CP118955_1_1674 or CP118955_1_1675 or CP118955_1_1678 or CP118955_1_1813

30. (3R)-3-Hydroxypalmitoyl-[acyl-carrier-protein]:NADP+ oxidoreductase, EC 2.3.1.85, 2.3.1.86
   NADP + R-3-hydroxypalmitoyl-acyl-carrierprotein- <=> H+ + NADPH + 3-oxohexadecanoyl-acp  (cytosol)
   Genes: CP118955_1_1675 or CP118955_1_1813

31. (3R)-3-Hydroxybutanoyl-[acyl-carrier protein]:NADP+ oxidoreductase, EC 2.3.1.85, 2.3.1.86
   NADP + (R)-3-Hydroxybutanoyl-[acyl-carrier protein] <=> H+ + NADPH + Acetoacetyl-ACP  (cytosol)
   Genes: CP118955_1_1675 or CP118955_1_1813

32. Acyl-[acyl-carrier-protein]:malonyl-[acyl-carrier-protein] C-acyltransferase (decarboxylating), EC 2.3.1.179, 2.3.1.41
   H+ + Malonyl-acyl-carrierprotein- + Acetyl-ACP => CO2 + Acetoacetyl-ACP + ACP  (cytosol)
   Genes: CP118955_1_131 or CP118955_1_1674 or CP118955_1_1675 or CP118955_1_1678 or CP118955_1_1813

33. 4-methyl-3-oxo-hexanoyl-ACP:NADP+ oxidoreductase, EC 1.1.1.100
   H+ + NADPH + 4-methyl-3-oxo-hexanoyl-ACP <=> NADP + 4-methyl-3-hydroxy-hexanoyl-ACP  (cytosol)

34. 6-methyl-3-oxo-octanoyl-ACP:NADP+ oxidoreductase, EC 1.1.1.100
   H+ + NADPH + 6-methyl-3-oxo-octanoyl-ACP <=> NADP + 6-methyl-3-hydroxy-octanoyl-ACP  (cytosol)

35. 8-methyl-3-oxo-decanoyl-ACP:NADP+ oxidoreductase, EC 1.1.1.100
   H+ + NADPH + 8-methyl-3-oxo-decanoyl-ACP <=> NADP + 8-methyl-3-hydroxy-decanoyl-ACP  (cytosol)

36. 10-methyl-3-oxo-dodecanoyl-ACP:NADP+ oxidoreductase, EC 1.1.1.100
   H+ + NADPH + 10-methyl-3-oxo-dodecanoyl-ACP <=> NADP + 10-methyl-3-hydroxy-dodecanoyl-ACP  (cytosol)

37. 12-methyl-3-oxo-tetra-decanoyl-ACP:NADP+ oxidoreductase, EC 1.1.1.100
   H+ + NADPH + 12-methyl-3-oxo-tetra-decanoyl-ACP <=> NADP + 12-methyl-3-hydroxy-tetra-decanoyl-ACP  (cytosol)

38. 14-methyl-3-oxo-hexa-decanoyl-ACP:NADP+ oxidoreductase, EC 1.1.1.100
   H+ + NADPH + 14-methyl-3-oxo-hexa-decanoyl-ACP <=> NADP + 14-methyl-3-hydroxy-hexa-decanoyl-ACP  (cytosol)

39. 5-methyl-3-oxo-hexanoyl-ACP:NADP+ oxidoreductase, EC 1.1.1.100
   H+ + NADPH + 5-methyl-3-oxo-hexanoyl-ACP <=> NADP + 5-methyl-3-hydroxy-hexanoyl-ACP  (cytosol)

40. 7-methyl-3-oxo-octanoyl-ACP:NADP+ oxidoreductase, EC 1.1.1.100
   H+ + NADPH + 7-methyl-3-oxo-octanoyl-ACP <=> NADP + 7-methyl-3-hydroxy-octanoyl-ACP  (cytosol)

41. 9-methyl-3-oxo-decanoyl-ACP:NADP+ oxidoreductase, EC 1.1.1.100
   H+ + NADPH + 9-methyl-3-oxo-decanoyl-ACP <=> NADP + 9-methyl-3-hydroxy-decanoyl-ACP  (cytosol)

42. 11-methyl-3-oxo-dodecanoyl-ACP:NADP+ oxidoreductase, EC 1.1.1.100
   H+ + NADPH + 11-methyl-3-oxo-dodecanoyl-ACP <=> NADP + 11-methyl-3-hydroxy-dodecanoyl-ACP  (cytosol)

43. 13-methyl-3-oxo-tetra-decanoyl-ACP:NADP+ oxidoreductase, EC 1.1.1.100
   H+ + NADPH + 13-methyl-3-oxo-tetra-decanoyl-ACP <=> NADP + 13-methyl-3-hydroxy-tetra-decanoyl-ACP  (cytosol)

44. 15-methyl-3-oxo-hexa-decanoyl-ACP:NADP+ oxidoreductase, EC 1.1.1.100
   H+ + NADPH + 15-methyl-3-oxo-hexa-decanoyl-ACP <=> NADP + 15-methyl-3-hydroxy-hexa-decanoyl-ACP  (cytosol)

45. 4-methyl-3-oxo-pentanoyl-ACP:NADP+ oxidoreductase, EC 1.1.1.100
   H+ + NADPH + 4-methyl-3-oxo-pentanoyl-ACP <=> NADP + 4-methyl-3-hydroxy-pentanoyl-ACP  (cytosol)

46. 6-methyl-3-oxo-heptanoyl-ACP:NADP+ oxidoreductase, EC 1.1.1.100
   H+ + NADPH + 6-methyl-3-oxo-heptanoyl-ACP <=> NADP + 6-methyl-3-hydroxy-heptanoyl-ACP  (cytosol)

47. 8-methyl-3-oxo-nonanoyl-ACP:NADP+ oxidoreductase, EC 1.1.1.100
   H+ + NADPH + 8-methyl-3-oxo-nonanoyl-ACP <=> NADP + 8-methyl-3-hydroxy-nonanoyl-ACP  (cytosol)

48. 10-methyl-3-oxo-undecanoyl-ACP:NADP+ oxidoreductase, EC 1.1.1.100
   H+ + NADPH + 10-methyl-3-oxo-undecanoyl-ACP <=> NADP + 10-methyl-3-hydroxy-undecanoyl-ACP  (cytosol)

49. 12-methyl-3-oxo-tridecanoyl-ACP:NADP+ oxidoreductase, EC 1.1.1.100
   H+ + NADPH + 12-methyl-3-oxo-tridecanoyl-ACP <=> NADP + 12-methyl-3-hydroxy-tridecanoyl-ACP  (cytosol)

50. 14-methyl-3-oxo-pentadecanoyl-ACP:NADP+ oxidoreductase, EC 1.1.1.100
   H+ + NADPH + 14-methyl-3-oxo-pentadecanoyl-ACP <=> NADP + 14-methyl-3-hydroxy-pentadecanoyl-ACP  (cytosol)

51. 3-Hydroxyoctodecanoyl-ACP:NADP+ oxidoreductase, EC 1.1.1.100
   H+ + NADPH + 3-Oxooctodecanoyl-ACP <=> NADP + 3-Hydroxyoctodecanoyl-ACP  (cytosol)

52. acyl-[acyl-carrier-protein]:NAD+ oxidoreductase, EC 1.3.1.9
   H+ + NADH + trans-2,3-Dehydroacyl-[acyl-carrier protein] => NAD + Acyl-[acyl-carrier protein]  (cytosol)
   Genes: CP118955_1_1357

53. (3R)-3-Hydroxypalmitoyl-[acyl-carrier protein] hydro-lyase, EC 4.2.1.59
   R-3-hydroxypalmitoyl-acyl-carrierprotein- <=> H2O + 2-Hexadecenoyl-[acyl-carrier protein]  (cytosol)
   Genes: CP118955_1_1356 or CP118955_1_1672

54. rxn07579, EC 1.3.1.9
   H+ + NADH + (2E)-Octadecenoyl-[acp] => NAD + Stearoyl-[acyl-carrier protein]  (cytosol)
   Genes: CP118955_1_1357

55. 3-oxoacyl-[acyl-carrier-protein] synthase (n-C12:1), EC 2.3.1.179, 2.3.1.41
   H+ + Malonyl-acyl-carrierprotein- + cis-dec-3-enoyl-[acyl-carrier protein] => CO2 + ACP + 3-oxo-cis-dodec-5-enoyl-[acyl-carrier protein]  (cytosol)
   Genes: CP118955_1_1674

56. 3-oxoacyl-[acyl-carrier-protein] reductase (n-C12:1), EC 1.1.1.100
   H+ + NADPH + 3-oxo-cis-dodec-5-enoyl-[acyl-carrier protein] <=> NADP + (R)-3-hydroxy-cis-dodec-5-enoyl-[acyl-carrier protein]  (cytosol)

57. 3-hydroxyacyl-[acyl-carrier-protein] dehydratase (n-C12:1), EC 4.2.1.59
   (R)-3-hydroxy-cis-dodec-5-enoyl-[acyl-carrier protein] => H2O + trans-3-cis-5-dodecenoyl-[acyl-carrier protein]  (cytosol)
   Genes: CP118955_1_1356 or CP118955_1_1672

58. enoyl-[acyl-carrier-protein] reductase (NADH) (n-C12:1), EC 1.3.1.9
   H+ + NADH + trans-3-cis-5-dodecenoyl-[acyl-carrier protein] <=> NAD + cis-dodec-5-enoyl-[acyl-carrier protein]  (cytosol)
   Genes: CP118955_1_1357

59. 3-oxoacyl-[acyl-carrier-protein] synthase (n-C14:1), EC 2.3.1.179, 2.3.1.41
   H+ + Malonyl-acyl-carrierprotein- + cis-dodec-5-enoyl-[acyl-carrier protein] => CO2 + ACP + 3-oxo-cis-myristol-7-eoyl-[acyl-carrier protein]  (cytosol)
   Genes: CP118955_1_1674

60. 3-oxoacyl-[acyl-carrier-protein] reductase (n-C14:1), EC 1.1.1.100
   H+ + NADPH + 3-oxo-cis-myristol-7-eoyl-[acyl-carrier protein] <=> NADP + (R)-3-hydroxy-cis-myristol-7-eoyl-[acyl-carrier protein]  (cytosol)

61. 3-hydroxyacyl-[acyl-carrier-protein] dehydratase (n-C14:1), EC 4.2.1.59
   (R)-3-hydroxy-cis-myristol-7-eoyl-[acyl-carrier protein] => H2O + trans-3-cis-7-myristoleoyl-[acyl-carrier protein]  (cytosol)
   Genes: CP118955_1_1356 or CP118955_1_1672

62. enoyl-[acyl-carrier-protein] reductase (NADH) (n-C14:1), EC 1.3.1.9
   H+ + NADH + trans-3-cis-7-myristoleoyl-[acyl-carrier protein] <=> NAD + Tetradecenoyl-ACP  (cytosol)
   Genes: CP118955_1_1357

63. 3-oxoacyl-[acyl-carrier-protein] synthase (n-C16:1), EC 2.3.1.179, 2.3.1.41
   H+ + Malonyl-acyl-carrierprotein- + Tetradecenoyl-ACP => CO2 + ACP + 3-oxo-cis-palm-9-eoyl-[acyl-carrier protein]  (cytosol)
   Genes: CP118955_1_1674

64. 3-oxoacyl-[acyl-carrier-protein] reductase (n-C16:1), EC 1.1.1.100
   H+ + NADPH + 3-oxo-cis-palm-9-eoyl-[acyl-carrier protein] <=> NADP + (R)-3-hydroxy-cis-palm-9-eoyl-[acyl-carrier protein]  (cytosol)

65. 3-hydroxyacyl-[acyl-carrier-protein] dehydratase (n-C16:1), EC 4.2.1.59
   (R)-3-hydroxy-cis-palm-9-eoyl-[acyl-carrier protein] => H2O + trans-3-cis-9-palmitoleoyl-[acyl-carrier protein]  (cytosol)
   Genes: CP118955_1_1356 or CP118955_1_1672

66. enoyl-[acyl-carrier-protein] reductase (NADH) (n-C16:1), EC 1.3.1.9
   H+ + NADH + trans-3-cis-9-palmitoleoyl-[acyl-carrier protein] <=> NAD + Hexadecenoyl-ACP  (cytosol)
   Genes: CP118955_1_1357

67. 3-oxoacyl-[acyl-carrier-protein] synthase (n-C18:1), EC 2.3.1.179, 2.3.1.41
   H+ + Malonyl-acyl-carrierprotein- + Hexadecenoyl-ACP => CO2 + ACP + 3-oxo-cis-vacc-11-enoyl-[acyl-carrier protein]  (cytosol)
   Genes: CP118955_1_1674

68. 3-oxoacyl-[acyl-carrier-protein] reductase (n-C18:1), EC 1.1.1.100
   H+ + NADPH + 3-oxo-cis-vacc-11-enoyl-[acyl-carrier protein] <=> NADP + (R)-3-hydroxy-cis-vacc-11-enoyl-[acyl-carrier protein]  (cytosol)

69. 3-hydroxyacyl-[acyl-carrier-protein] dehydratase (n-C18:1), EC 4.2.1.59
   (R)-3-hydroxy-cis-vacc-11-enoyl-[acyl-carrier protein] => H2O + trans-3-cis-11-vacceoyl-[acyl-carrier protein]  (cytosol)
   Genes: CP118955_1_1356 or CP118955_1_1672

70. enoyl-[acyl-carrier-protein] reductase (NADH) (n-C18:1), EC 1.3.1.9
   H+ + NADH + trans-3-cis-11-vacceoyl-[acyl-carrier protein] <=> NAD + Octadecenoyl-ACP  (cytosol)
   Genes: CP118955_1_1357

71. b-ketoacyl synthetase (Iso-C14:0), EC 2.3.1.179, 2.3.1.41
   12 H+ + 8 NADPH + 4 Malonyl-acyl-carrierprotein- + Iso-C6:0 ACP => 4 H2O + 4 CO2 + 8 NADP + 4 ACP + Iso-C14:0 ACP  (cytosol)
   Genes: CP118955_1_1674

72. b-ketoacyl synthetase (Iso-C15:0), EC 2.3.1.179, 2.3.1.41
   12 H+ + 8 NADPH + 4 Malonyl-acyl-carrierprotein- + Iso-C7:0 ACP => 4 H2O + 4 CO2 + 8 NADP + 4 ACP + iso-C15:0 ACP  (cytosol)
   Genes: CP118955_1_1674

73. b-ketoacyl synthetase (C15:0), EC 2.3.1.179, 2.3.1.41
   15 H+ + 10 NADPH + 5 Malonyl-acyl-carrierprotein- + Fatty Acid (n-C5:0 ACP) => 5 H2O + 5 CO2 + 10 NADP + 5 ACP + pentadecanoyl-ACP (n-C15:0ACP)  (cytosol)
   Genes: CP118955_1_1674

74. b-ketoacyl synthetase (Iso-C16:0), EC 2.3.1.179, 2.3.1.41
   15 H+ + 10 NADPH + 5 Malonyl-acyl-carrierprotein- + Iso-C6:0 ACP => 5 H2O + 5 CO2 + 10 NADP + 5 ACP + Iso-C16:0 ACP  (cytosol)
   Genes: CP118955_1_1674

75. b-ketoacyl synthetase (C17:0), EC 2.3.1.179, 2.3.1.41
   18 H+ + 12 NADPH + 6 Malonyl-acyl-carrierprotein- + Fatty Acid (n-C5:0 ACP) => 6 H2O + 6 CO2 + 12 NADP + 6 ACP + heptadecanoyl-ACP (n-C17:0ACP)  (cytosol)
   Genes: CP118955_1_1674

Genes: CP118955_1_1357, CP118955_1_1675, CP118955_1_1813, CP118955_1_1356, CP118955_1_1672, CP118955_1_131, CP118955_1_1674, CP118955_1_1678